One subsystem of AGORA2 Acinetobacter haemolyticus TG19599, a genome-scale metabolic model of Acinetobacter haemolyticus TG19599, version 2.01: 131 reactions and 116 genes.

1. Demand for ATP, Cytosolic
   ATP + H2O -> ADP + H+ + phosphate  (cytosol)
   MetaNetX MNXR892

2. DNA replication
   -> DNA replication  (cytosol)
   Genes: B793_RS0104380 and B793_RS0108345 and B793_RS0109550 and B793_RS0113355 and (WP_005081514.1 or B793_RS0108695) and B793_RS0109085 and unknown gene and B793_RS0104390 and B793_RS0103965 and B793_RS0114605 and unknown gene and B793_RS0104260 and unknown genes and (DS737_RS04800 [WP_004640121.1] or B793_RS0114730) and (WP_005086186.1 or B793_RS0114425) and B793_RS0104265 and (B793_RS0105345 or B793_RS0112650) and (B793_RS0114715 or gyrB [WP_004637310.1]) and B793_RS0102660 and B793_RS0114725 and B793_RS0104570

3. Protein biosynthesis
   -> Protein biosynthesis  (cytosol)
   Genes: B793_RS0113930 and B793_RS0104230 and B793_RS0100185 and (WP_005087405.1 or B793_RS0115695) and B793_RS0100420 and B793_RS0103425 and B793_RS0100600 and B793_RS0106915 and B793_RS0104695 and B793_RS0111245 and B793_RS0110535 and B793_RS0101985 and B793_RS0113840 and B793_RS0104700 and B793_RS0104675 and B793_RS0112045 and B793_RS0109595 and B793_RS0112365 and B793_RS0104670 and B793_RS0104715 and unknown gene and B793_RS0100500 and (B793_RS0113715 or B793_RS0101980) and B793_RS0112975 and B793_RS0108870 and B793_RS0114735 and B793_RS0111720 and B793_RS0113935 and B793_RS0111250 and B793_RS0100180 and B793_RS0100150 and B793_RS0100535 and B793_RS0100050 and B793_RS0100540 and (B793_RS0116360 or B793_RS0108915) and B793_RS0104735 and B793_RS0112885 and B793_RS0104730 and B793_RS0105585 and B793_RS0112950 and B793_RS0109590 and B793_RS0100190 and B793_RS0106495 and B793_RS0104685 and B793_RS0112955 and B793_RS0100155 and B793_RS0104740 and B793_RS0104710 and B793_RS0100160 and B793_RS0104725 and B793_RS0100560 and B793_RS0104750 and unknown gene and B793_RS0100165 and B793_RS0113940 and B793_RS0104690 and B793_RS0103080 and B793_RS0114675 and B793_RS0104680 and (B793_RS0105555 or B793_RS0106910) and B793_RS0107850 and B793_RS0105190 and B793_RS0110225 and B793_RS0110210 and B793_RS0114905 and B793_RS0104990 and B793_RS0100415 and B793_RS0100175 and (B793_RS0112580 or B793_RS0114305) and B793_RS0100170 and B793_RS0104705 and B793_RS0103145 and B793_RS0114615 and B793_RS0101975 and unknown gene and B793_RS0106920 and B793_RS0100565

4. RNA transcription
   -> RNA transcription  (cytosol)
   Genes: (rnpA [WP_004637316.1] or B793_RS0114740) and unknown gene and B793_RS0110215 and unknown gene and (B793_RS0113030 or B793_RS0106175 or rpoD [WP_004640390.1]) and B793_RS0112205 and B793_RS0106905 and B793_RS0100060 and B793_RS0106900 and unknown gene and B793_RS0103915 and (rnc [WP_004640024.1] or B793_RS0105790) and B793_RS0104745

Boundary reactions, cytosol, leaves the system: 4-Hydroxy-benzyl alcohol; 5-deoxyribose; KDO(2)-lipid IV(A) with laurate.

Boundary reactions, extracellular space, both ways: meso-2,6-Diaminoheptanedioate; 4-Aminobutanoate; 7-Aminoclonazepam; L-cysteate(1-); Acetate; Acetaldehyde; N-acetyl-D-glucosamine; 2-Oxoglutarate; D-alanine; L-alanine; L-alanyl-L-aspartate; L-alanyl-L-glutamine; L-alanyl-L-glutamate; L-alanylglycine; L-alanyl-L-histidine; L-alanyl-L-leucine; L-alanyl-L-threonine; 7-Amino Nitrozepam; Arbutin; L-arginine; L-asparagine; L-aspartate; butanesulfonate; calcium(2+); Cadmium; L-cysteinylglycine; Chloramphenicol; Choline; Chloride; Carbon dioxide; Co2+; Cu2+; Clonazepam; 2-deoxy-D-ribose; Ethanolamine; ethanesulfonate; Ethanol; Fe2+; Fe3+; Ferrichrome; D-Fructose; Fumarate; galactitol; D-Glucosamine; glycolaldehyde; D-glucose; L-glutamate; Glycine; Glycyl-L-asparagine; Glycyl-L-aspartate; glycine betaine; Glycerol; Gly-Cys; Glycyl-L-glutamine; Glycyl-L-glutamate; Glycylleucine; Glycyl-L-methionine; Glycylphenylalanine; Glycylproline; Glycyl-L-tyrosine; proton; Water; Hexadecanoate (n-C16:0); hexanesulfonate; Hg2+; L-histidine; Hypoxanthine; L-isoleucine; Isethionic acid; potassium; L-leucine; L-lysine; L-malate; Maltose; D-Mannose; D-Methionine; L-methionine; L-methionyl-L-alanine; L-methionine-R-sulfoxide; L-Methionine Sulfoxide; magnesium; Mn2+; D-Mannitol; 3-(n-Morpholino)Propanesulfonic Acid; Menaquinone 7; methanesulfonate; Sodium; Nitrosochloramphenicol; Ammonium; Nitrite; Nitrate; Nitrazepam, Benzalin, Neozepam; O2; octadecanoate (n-C18:0); oxalate(2-); Lead; L-phenylalanine; Protoheme; hydrogenphosphate; Diphosphate; L-proline; R406; R788 (Fostamatinib); D-ribose; Salicin; D-glucitol; D-serine; L-serine; sulfate; Spermidine; Succinate; Sucrose; sulfoacetate; Taurine; Trehalose; L-tryptophan; thiosulfate(2-); tetradecanoate (n-C14:0); L-tyrosine; uracil; L-valine; Xanthine; Zinc.

Boundary reactions, cytosol, both ways: Produced biomass.

Subsystem: Exchange/demand reaction